A KEGG organism pathway
Organism: Borreliella burgdorferi B31 (Prokaryotes > Bacteria > Spirochaetota > Borreliella)
Projected from a reference pathway through KEGG orthologs, so not all of it need apply to this organism.

Genes
  recJ (BB_0254): single-stranded-DNA-specific exonuclease RecJ [K07462; EC 3.1.-.-]
  BB_0114: single-stranded DNA-binding protein (SSB) (Helix-destabilizingprotein) [K03111]
  recA (BB_0131): protein RecA [K03553]
  polA (BB_0548): DNA polymerase I superfamily [K02335; EC 2.7.7.7]
  ruvA (BB_0023): holliday junction DNA helicase RuvA [K03550]
  ruvB (BB_0022): holliday junction DNA helicase RuvB [K03551; EC 5.6.2.4]
  recG (BB_0581): ATP-dependent DNA helicase RecG [K03655; EC 5.6.2.4]
  recB (BB_0633): exodeoxyribonuclease V, beta subunit [K03582; EC 3.1.11.5]
  recD (BB_0632): exodeoxyribonuclease V, alpha subunit [K03581; EC 3.1.11.5]
  BB_0579: DNA polymerase III subunit alpha [K02337; EC 2.7.7.7]
  dnaN (BB_0438): DNA polymerase III, beta subunit [K02338; EC 2.7.7.7]
  BB_0461: DNA polymerase III, subunits gamma and tau [K02343; EC 2.7.7.7]
  BB_0765: conserved hypothetical protein [K02343; EC 2.7.7.7]
  BB_0455: DNA polymerase III, delta subunit superfamily [K02340; EC 2.7.7.7]
  priA (BB_0014): primosomal protein N' [K04066; EC 5.6.2.4]

The pathway described above: Homologous recombination - Borreliella burgdorferi B31
KEGG pathway bbu03440
Class: Genetic Information Processing > Replication and repair
